Purine metabolism in Granulicella tundricola MP5ACTX9
Subsystem of Path2Models BMID000000141380, a genome-scale metabolic model of Granulicella tundricola MP5ACTX9. It holds 82 reactions and 63 genes.
The model assigns no subsystems; reactions are grouped by the KEGG pathway of their KEGG reaction, so a group may be only a fragment of its pathway. Arrows are two-way because the pipeline did not curate directions.

1. ATP:pyruvate 2-O-phosphotransferase (MNXR4545_i), EC 2.7.1.40
   pyruvate + ATP <=> H(+) + ADP + phosphoenolpyruvate  (intracellular)
   Genes: AciX9_2792 or AciX9_3226
   KEGG R00200

2. GTP:pyruvate 2-O-phosphotransferase (MNXR59149_i), EC 2.7.1.40
   H(+) + pyruvate + GTP <=> H(+) + GDP(2-) + phosphoenolpyruvate  (intracellular)
   Genes: AciX9_2792 or AciX9_3226
   KEGG R00430

3. 2'-Deoxyguanosine 5'-diphosphate:oxidized-thioredoxin 2'-oxidoreductase (MNXR55888_i), EC 1.17.4.1
   thioredoxin + GDP(2-) <=> thioredoxin disulfide + H2O + dGDP  (intracellular)
   Genes: AciX9_0789
   KEGG R02019

4. ATP:dGMP phosphotransferase (MNXR55214_i), EC 2.7.4.12, 2.7.4.8
   dGDP + ADP <=> ATP + dGMP(2-)  (intracellular)
   Genes: AciX9_2614
   KEGG R02090

5. 2'-Deoxyguanosine 5'-triphosphate diphosphohydrolase (MNXR3894_i), EC 3.5.4.25, 3.6.1.-, 3.6.1.19, 3.6.1.23, 3.6.1.55, 3.6.1.56
   H2O + dGTP(3-) <=> H(+) + diphosphate(3-) + dGMP(2-)  (intracellular)
   Genes: AciX9_1390 or AciX9_2384
   KEGG R01855

6. 5-phosphoribosylamine:diphosphate phospho-alpha-D-ribosyltransferase (glutamate-amidating) (MNXR55597_i), EC 2.4.2.14
   H2O + L-glutamine zwitterion + 5-phosphoribosyl diphosphate <=> diphosphate(3-) + 5-phosphonato-D-ribosylaminium(1-) + L-glutamate  (intracellular)
   Genes: AciX9_3698
   KEGG R01072

7. Xanthosine-5'-phosphate:L-glutamine amido-ligase (AMP-forming) (MNXR32727_i), EC 6.3.4.1, 6.3.5.2
   H2O + 5'-xanthylate(2-) + ATP + L-glutamine zwitterion <=> 2 H(+) + diphosphate(3-) + GMP(3-) + AMP + L-glutamate  (intracellular)
   Genes: AciX9_2114
   KEGG R01231

8. 5'-Phosphoribosylformylglycinamide:L-glutamine amido-ligase (ADP-forming) (MNXR55855_i), EC 6.3.5.3
   H2O + ATP + L-glutamine zwitterion + N(2)-formyl-N(1)-(5-phospho-D-ribosyl)glycinamide(2-) <=> H(+) + 2-(Formamido)-N1-(5-prime-phosphoribosyl)acetamidine + ADP + L-glutamate + phosphate  (intracellular)
   Genes: AciX9_1330 or AciX9_3348 or AciX9_3699
   KEGG R04463

9. 2-(Formamido)-N1-(5-phosphoribosyl)acetamidine cyclo-ligase (ADP-forming) (MNXR55853_i), EC 6.3.3.1
   H(+) + ATP + 2-(Formamido)-N1-(5-prime-phosphoribosyl)acetamidine <=> H(+) + 5-amino-1-(5-phosphonato-D-ribosyl)imidazol-3-ium + ADP + phosphate  (intracellular)
   Genes: AciX9_3574
   KEGG R04208

10. 5-amino-1-(5-phospho-D-ribosyl)imidazole:carbon-dioxide ligase (ADP-forming) (MNXR590_i), EC 6.3.4.18
   2 H(+) + 5-carboxylatoamino-1-(5-O-phosphonato-D-ribosyl)imidazole(3-) + ADP + phosphate <=> ATP + 5-amino-1-(5-phosphonato-D-ribosyl)imidazol-3-ium + bicarbonate  (intracellular)
   Genes: AciX9_0027
   KEGG R07404

11. Xanthosine-5'-phosphate:ammonia ligase (AMP-forming) (MNXR2788_i), EC 6.3.4.1, 6.3.5.2
   2 H(+) + diphosphate(3-) + GMP(3-) + AMP <=> NH4(+) + 5'-xanthylate(2-) + ATP  (intracellular)
   Genes: AciX9_2114
   KEGG R01230

12. Ureidoglycine aminohydrolase (MNXR59879_i), EC 3.5.3.-, 3.5.3.9
   H2O + (S)-2-ureidoglycine <=> NH4(+) + (-)-ureidoglycolate  (intracellular)
   Genes: AciX9_2874
   KEGG R05554

13. allantoate amidinohydrolase (decarboxylating) (MNXR56553_i), EC 3.5.3.9
   2 H(+) + H2O + allantoate <=> CO(2) + NH4(+) + (S)-2-ureidoglycine  (intracellular)
   Genes: AciX9_2873
   KEGG R02423

14. 2-oxo-4-hydroxy-4-carboxy-5-ureidoimidazoline decarboxylase (MNXR60197_i), EC 4.1.1.-, 4.1.1.n1
   H(+) + 5-hydroxy-2-oxo-4-ureido-2,5-dihydro-1H-imidazole-5-carboxylate <=> CO(2) + Allantoin  (intracellular)
   Genes: AciX9_2870
   KEGG R06604, R06605

15. Allantoin amidohydrolase (MNXR55024_i), EC 3.5.2.5
   H2O + Allantoin <=> H(+) + allantoate  (intracellular)
   Genes: AciX9_2869
   KEGG R02424, R02425

16. Deoxyadenosine aminohydrolase (MNXR1403_i), EC 3.5.4.17, 3.5.4.4
   H(+) + H2O + 2'-deoxyadenosine <=> NH4(+) + 2'-deoxyinosine  (intracellular)
   Genes: AciX9_0306 or AciX9_3469
   KEGG R02556

17. Deoxyinosine:orthophosphate ribosyltransferase (MNXR4527_i), EC 2.4.2.1, 2.4.2.4
   hypoxanthine + 2-deoxy-alpha-D-ribose 1-phosphate(2-) <=> phosphate + 2'-deoxyinosine  (intracellular)
   Genes: AciX9_1060
   KEGG R02748

18. Adenosine aminohydrolase (MNXR466_i), EC 3.5.4.4
   H(+) + H2O + adenosine <=> NH4(+) + inosine  (intracellular)
   Genes: AciX9_0306 or AciX9_3469
   KEGG R01560

19. inosine:phosphate alpha-D-ribosyltransferase (MNXR4526_i), EC 2.4.2.1, 2.4.2.15, 2.4.2.44
   hypoxanthine + alpha-D-ribose 1-phosphate(2-) <=> inosine + phosphate  (intracellular)
   Genes: AciX9_1060
   KEGG R01863

20. IMP:NAD+ oxidoreductase (MNXR3100_i), EC 1.1.1.205
   H(+) + NADH(2-) + 5'-xanthylate(2-) <=> IMP(2-) + H2O + NAD(+)  (intracellular)
   Genes: AciX9_2909
   KEGG R01130

21. IMP:L-aspartate ligase (GDP-forming) (MNXR54990_i), EC 6.3.4.4
   H(+) + IMP(2-) + L-aspartate(1-) + GTP <=> 2 H(+) + GDP(2-) + N(6)-(1,2-dicarboxylatoethyl)-AMP(4-) + phosphate  (intracellular)
   Genes: AciX9_3501
   KEGG R01135

22. N6-(1,2-dicarboxyethyl)AMP AMP-lyase (fumarate-forming) (MNXR514_i), EC 4.3.2.2
   AMP + fumarate(2-) <=> N(6)-(1,2-dicarboxylatoethyl)-AMP(4-)  (intracellular)
   Genes: AciX9_1358
   KEGG R01083

23. ATP:GMP phosphotransferase (MNXR55568_i), EC 2.7.4.8
   H(+) + GMP(3-) + ATP <=> GDP(2-) + ADP  (intracellular)
   Genes: AciX9_2614
   KEGG R00332

24. polyribonucleotide:phosphate guanylyltransferase (MNXR59154_i), EC 2.7.7.8
   A 3'-phosphopolynucleotide + phosphate <=> GDP(2-) + A 3'-phosphopolynucleotide  (intracellular)
   Genes: AciX9_2335
   KEGG R00439

25. polyribonucleotide:phosphate adenylyltransferase (MNXR59152_i), EC 2.7.7.8
   A 3'-phosphopolynucleotide + phosphate <=> A 3'-phosphopolynucleotide + ADP  (intracellular)
   Genes: AciX9_2335
   KEGG R00437

26. ATP:polynucleotide adenylyltransferase (MNXR59150_i), EC 2.7.7.19, 2.7.7.48, 2.7.7.6
   ATP + A 3'-phosphopolynucleotide <=> diphosphate(3-) + A 3'-phosphopolynucleotide  (intracellular)
   Genes: AciX9_0929 or AciX9_0930 or AciX9_2613 or AciX9_2927
   KEGG R00435

27. GTP:RNA guanylyltransferase (DNA-directed) (MNXR59156_i), EC 2.7.7.48, 2.7.7.6
   A 3'-phosphopolynucleotide + GTP <=> diphosphate(3-) + A 3'-phosphopolynucleotide  (intracellular)
   Genes: AciX9_0929 or AciX9_0930 or AciX9_2613 or AciX9_2927
   KEGG R00441

28. ATP diphosphate-lyase (cyclizing; 3',5'-cyclic-AMP-forming) (MNXR485_i), EC 4.6.1.1
   ATP <=> diphosphate(3-) + 3',5'-cyclic AMP(1-)  (intracellular)
   Genes: AciX9_1488
   KEGG R00089

29. Deoxyadenosine 5'-triphosphate:DNA deoxynucleotidyltransferase (DNA-directed) (MNXR14582_i), EC 2.7.7.7
   diphosphate(3-) + DNA <=> dATP + DNA  (intracellular)
   Genes: AciX9_0003 or AciX9_0731 or AciX9_1490 or AciX9_1923 or AciX9_2201 or AciX9_2680
   KEGG R00375

30. ATP:dADP phosphotransferase (MNXR55765_i), EC 2.7.4.6
   ATP + dADP <=> dATP + ADP  (intracellular)
   Genes: AciX9_3226 or AciX9_2792
   KEGG R01137

31. dATP:pyruvate 2-O-phosphotransferase (MNXR59224_i), EC 2.7.1.40
   pyruvate + dATP <=> H(+) + dADP + phosphoenolpyruvate  (intracellular)
   Genes: AciX9_2792 or AciX9_3226
   KEGG R01138

32. 2'-Deoxyadenosine 5'-diphosphate:oxidized-thioredoxin 2'-oxidoreductase (MNXR55886_i), EC 1.17.4.1
   thioredoxin + ADP <=> thioredoxin disulfide + H2O + dADP  (intracellular)
   Genes: AciX9_0789
   KEGG R02017

33. ATP:dAMP phosphotransferase (MNXR55198_i), EC 2.7.4.11, 2.7.4.3
   dADP + ADP <=> ATP + dAMP  (intracellular)
   Genes: AciX9_2934
   KEGG R01547

34. dGTP:pyruvate 2-O-phosphotransferase (MNXR59293_i), EC 2.7.1.40
   pyruvate + dGTP(3-) <=> H(+) + dGDP + phosphoenolpyruvate  (intracellular)
   Genes: AciX9_2792 or AciX9_3226
   KEGG R01858

35. ATP:dGDP phosphotransferase (MNXR55762_i), EC 2.7.4.6
   H(+) + ATP + dGDP <=> dGTP(3-) + ADP  (intracellular)
   Genes: AciX9_3226 or AciX9_2792
   KEGG R01857

36. Deoxyguanosine 5'-triphosphate:DNA deoxynucleotidyltransferase (DNA-directed) (MNXR14583_i), EC 2.7.7.7
   diphosphate(3-) + DNA <=> dGTP(3-) + DNA  (intracellular)
   Genes: AciX9_0003 or AciX9_0731 or AciX9_1490 or AciX9_1923 or AciX9_2201 or AciX9_2680
   KEGG R00376

37. dGTP triphosphohydrolase (MNXR3905_i), EC 3.1.5.1
   H2O + dGTP(3-) <=> H(+) + triphosphate(4-) + 2'-deoxyguanosine  (intracellular)
   Genes: AciX9_1200
   KEGG R01856

38. Deoxyguanosine:orthophosphate ribosyltransferase (MNXR4525_i), EC 2.4.2.1, 2.4.2.4
   guanine + 2-deoxy-alpha-D-ribose 1-phosphate(2-) <=> 2'-deoxyguanosine + phosphate  (intracellular)
   Genes: AciX9_1060
   KEGG R01969

39. AMP:diphosphate phospho-D-ribosyltransferase (MNXR54984_i), EC 2.4.2.7, 2.4.2.8
   adenine + 5-phosphoribosyl diphosphate <=> diphosphate(3-) + AMP  (intracellular)
   Genes: AciX9_3044
   KEGG R00190

40. IMP:diphosphate phospho-D-ribosyltransferase (MNXR55640_i), EC 2.4.2.8
   hypoxanthine + 5-phosphoribosyl diphosphate <=> diphosphate(3-) + IMP(2-)  (intracellular)
   Genes: AciX9_1819
   KEGG R01132

41. Inosine 5'-triphosphate pyrophosphohydrolase (MNXR3904_i), EC 3.6.1.-, 3.6.1.19, 3.6.1.8
   H2O + ITP(3-) <=> H(+) + diphosphate(3-) + IMP(2-)  (intracellular)
   Genes: AciX9_1390 or AciX9_2384
   KEGG R00720

42. IMP 1,2-hydrolase (decyclizing) (MNXR3099_i), EC 2.1.2.3, 3.5.4.10
   IMP(2-) + H2O <=> 5-formamido-1-(5-phospho-D-ribosyl)imidazole-4-carboxamide(2-)  (intracellular)
   Genes: AciX9_1198
   KEGG R01127

43. 10-Formyltetrahydrofolate:5'-phosphoribosyl-5-amino-4-imidazolecarboxamide formyltransferase (MNXR588_i), EC 2.1.2.3
   10-formyltetrahydrofolate(2-) + 5-amino-1-(5-phospho-D-ribosyl)imidazole-4-carboxamide(2-) <=> 5-formamido-1-(5-phospho-D-ribosyl)imidazole-4-carboxamide(2-) + (6S)-5,6,7,8-tetrahydrofolate  (intracellular)
   Genes: AciX9_1198 or AciX9_3577 or AciX9_4206
   KEGG R04560

44. 5-formaminoimidazole-4-carboxamide-1-beta-D-ribofuranosyl 5'-monophosphate synthetase (MNXR589_i), EC 6.3.4.-
   ATP + 5-amino-1-(5-phospho-D-ribosyl)imidazole-4-carboxamide(2-) + formate <=> 5-formamido-1-(5-phospho-D-ribosyl)imidazole-4-carboxamide(2-) + ADP + phosphate  (intracellular)
   Genes: AciX9_1198
   KEGG R06975

45. 10-Formyltetrahydrofolate:5'-phosphoribosylglycinamide formyltransferase (MNXR2551_i), EC 2.1.2.2
   H(+) + N(2)-formyl-N(1)-(5-phospho-D-ribosyl)glycinamide(2-) + (6S)-5,6,7,8-tetrahydrofolate <=> 10-formyltetrahydrofolate(2-) + N(1)-(5-phospho-D-ribosyl)glycinamide(1-)  (intracellular)
   Genes: AciX9_3577 or AciX9_1198 or AciX9_4206
   KEGG R04325

46. 5-Phospho-D-ribosylamine:glycine ligase (ADP-forming) (MNXR4421_i), EC 6.3.4.13
   H(+) + N(1)-(5-phospho-D-ribosyl)glycinamide(1-) + ADP + phosphate <=> glycine + ATP + 5-phosphonato-D-ribosylaminium(1-)  (intracellular)
   Genes: AciX9_3433
   KEGG R04144

47. 5-Formiminotetrahydrofolate:glycine N-formiminotransferase (MNXR6198_i), EC 2.1.2.4
   glycine + 5-formimidoyltetrahydrofolate(2-) <=> N-formimidoylglycine zwitterion + (6S)-5,6,7,8-tetrahydrofolate  (intracellular)
   Genes: AciX9_1907
   KEGG R02729

48. 5'-Inosinate phosphoribohydrolase (MNXR56494_i), EC 3.2.2.12
   hypoxanthine + D-ribose 5-phosphate <=> IMP(2-) + H2O  (intracellular)
   Genes: AciX9_1819
   KEGG R01128

49. XMP:pyrophosphate phosphoribosyltransferase (MNXR56050_i), EC 2.4.2.22, 2.4.2.8
   9H-xanthine + 5-phosphoribosyl diphosphate <=> diphosphate(3-) + 5'-xanthylate(2-)  (intracellular)
   Genes: AciX9_1819
   KEGG R02142

50. GMP:diphosphate 5-phospho-alpha-D-ribosyltransferase (MNXR55611_i), EC 2.4.2.22, 2.4.2.7, 2.4.2.8
   guanine + 5-phosphoribosyl diphosphate <=> diphosphate(3-) + GMP(3-)  (intracellular)
   Genes: AciX9_1819 or AciX9_3044
   KEGG R01229

51. GTP diphosphohydrolase (diphosphate-forming) (MNXR3897_i), EC 3.5.4.25, 3.6.1.19, 3.6.1.55, 3.6.1.8, 3.6.1.9
   H2O + GTP <=> H(+) + diphosphate(3-) + GMP(3-)  (intracellular)
   Genes: AciX9_1390 or AciX9_2384
   KEGG R00426

52. ATP:sulfate adenylyltransferase (MNXR4764_i), EC 2.7.7.4
   H(+) + ATP + sulfate <=> diphosphate(3-) + adenosine 5'-phosphosulfate  (intracellular)
   Genes: AciX9_0184 or AciX9_0185
   KEGG R00529

53. ATP:adenylylsulfate 3'-phosphotransferase (MNXR513_i), EC 2.7.1.25
   H(+) + 3'-phosphoadenosine-5'-phosphosulfate + ADP <=> adenosine 5'-phosphosulfate + ATP  (intracellular)
   Genes: AciX9_0799
   KEGG R00509

54. XTP pyrophosphohydrolase (MNXR3896_i), EC 3.6.1.-, 3.6.1.19
   H(+) + diphosphate(3-) + 5'-xanthylate(2-) <=> XTP(3-) + H2O  (intracellular)
   Genes: AciX9_1390 or AciX9_2384
   KEGG R02720

55. 2'-Deoxyinosine-5'-triphosphate pyrophosphohydrolase (MNXR55792_i), EC 3.6.1.-, 3.6.1.19
   dITP + H2O <=> H(+) + diphosphate(3-) + dIMP  (intracellular)
   Genes: AciX9_1390 or AciX9_2384
   KEGG R03531

56. GTP diphosphate-lyase (cyclizing; 3',5'-cyclic-GMP-forming) (MNXR2843_i), EC 4.6.1.1, 4.6.1.2
   diphosphate(3-) + 3',5'-cyclic GMP(1-) <=> GTP  (intracellular)
   Genes: AciX9_1488
   KEGG R00434

57. 1-(5'-Phosphoribosyl)-5-amino-4-imidazolecarboxamide:pyrophosphate phosphoribosyltransferase (MNXR54985_i), EC 2.4.2.7
   5-phosphoribosyl diphosphate + 5-amino-4-imidazolecarboxyamide <=> diphosphate(3-) + 5-amino-1-(5-phospho-D-ribosyl)imidazole-4-carboxamide(2-)  (intracellular)
   Genes: AciX9_3044
   KEGG R04378

58. 1-(5'-Phosphoribosyl)-5-amino-4-(N-succinocarboxamide)-imidazole AMP-lyase (MNXR515_i), EC 4.3.2.2
   (2S)-2-[5-amino-1-(5-O-phosphonato-beta-D-ribosyl)imidazole-4-carboxamido]succinate <=> 5-amino-1-(5-phospho-D-ribosyl)imidazole-4-carboxamide(2-) + fumarate(2-)  (intracellular)
   Genes: AciX9_1358
   KEGG R04559

59. ATP:GDP phosphotransferase (MNXR55757_i), EC 2.7.4.6, 2.7.4.8
   H(+) + GTP + ADP <=> ATP + GDP(2-)  (intracellular)
   Genes: AciX9_3226 or AciX9_2792
   KEGG R00330

60. hypoxanthine:NAD+ oxidoreductase (MNXR3054_i), EC 1.1.1.204, 1.17.1.4
   H2O + hypoxanthine + NAD(+) <=> H(+) + NADH(2-) + 9H-xanthine  (intracellular)
   Genes: AciX9_1516 or AciX9_1517 or AciX9_1518 or AciX9_4097 or AciX9_4098 or AciX9_4099
   KEGG R01768

61. xanthine:NAD+ oxidoreductase (MNXR5348_i), EC 1.1.1.204, 1.17.1.4
   H(+) + NADH(2-) + 7,9-dihydro-1H-purine-2,6,8(3H)-trione <=> 9H-xanthine + H2O + NAD(+)  (intracellular)
   Genes: AciX9_1516 or AciX9_1517 or AciX9_1518 or AciX9_4097 or AciX9_4098 or AciX9_4099
   KEGG R02103

62. urate,NADH:oxygen oxidoreductase (5-hydroxyisourate forming) (MNXR8992_i), EC 1.14.13.113
   H(+) + NADH(2-) + dioxygen + 7,9-dihydro-1H-purine-2,6,8(3H)-trione <=> 5-hydroxyisouric acid + H2O + NAD(+)  (intracellular)
   Genes: AciX9_2872
   KEGG R09514

63. Urate:oxygen oxidoreductase (MNXR7357_i), EC 1.7.3.3
   H2O + dioxygen + 7,9-dihydro-1H-purine-2,6,8(3H)-trione <=> 5-hydroxyisouric acid + hydrogen peroxide  (intracellular)
   Genes: AciX9_2872
   KEGG R02106

64. 5-hydroxyisourate amidohydrolase (MNXR8375_i), EC 3.5.2.17
   H(+) + 5-hydroxy-2-oxo-4-ureido-2,5-dihydro-1H-imidazole-5-carboxylate <=> 5-hydroxyisouric acid + H2O  (intracellular)
   Genes: AciX9_2871
   KEGG R06601

65. Xanthosine:orthophosphate ribosyltransferase (MNXR4528_i), EC 2.4.2.-, 2.4.2.1
   9H-xanthine + alpha-D-ribose 1-phosphate(2-) <=> xanthosine + phosphate  (intracellular)
   Genes: AciX9_1060
   KEGG R02297

66. Hypoxanthine:oxygen oxidoreductase (MNXR5351_i), EC 1.17.1.4, 1.17.3.2, 1.2.3.11
   H2O + hypoxanthine + dioxygen <=> 9H-xanthine + hydrogen peroxide  (intracellular)
   Genes: AciX9_1516 or AciX9_1517 or AciX9_1518 or AciX9_4097 or AciX9_4098 or AciX9_4099
   KEGG R01769

67. Xanthine:oxygen oxidoreductase (MNXR5352_i), EC 1.17.3.2
   hydrogen peroxide + 7,9-dihydro-1H-purine-2,6,8(3H)-trione <=> 9H-xanthine + H2O + dioxygen  (intracellular)
   Genes: AciX9_1516 or AciX9_1517 or AciX9_1518 or AciX9_4097 or AciX9_4098 or AciX9_4099
   KEGG R02107

68. ATP:D-ribose-5-phosphate diphosphotransferase (MNXR55861_i), EC 2.7.6.1
   H(+) + AMP + 5-phosphoribosyl diphosphate <=> ATP + D-ribose 5-phosphate  (intracellular)
   Genes: AciX9_0319
   KEGG R01049

69. D-Ribose 1,5-phosphomutase (MNXR55844_i), EC 5.4.2.2, 5.4.2.7
   alpha-D-ribose 1-phosphate(2-) <=> D-ribose 5-phosphate  (intracellular)
   Genes: AciX9_2527 or AciX9_2688
   KEGG R01057

70. ADP-ribose ribophosphohydrolase (MNXR54983_i), EC 3.6.1.-, 3.6.1.13, 3.6.1.21, 3.6.1.53
   H2O + ADP-D-ribose <=> 2 H(+) + AMP + D-ribose 5-phosphate  (intracellular)
   Genes: AciX9_2649
   KEGG R01054

71. 1-(5-Phosphoribosyl)-5-amino-4-carboxyimidazole:L-aspartate ligase (ADP-forming) (MNXR4425_i), EC 6.3.2.6
   H(+) + (2S)-2-[5-amino-1-(5-O-phosphonato-beta-D-ribosyl)imidazole-4-carboxamido]succinate + ADP + phosphate <=> ATP + L-aspartate(1-) + 5-amino-1-(5-phosphonato-D-ribosyl)imidazole-4-carboxylate  (intracellular)
   Genes: AciX9_2427
   KEGG R04591

72. 5-carboxyamino-1-(5-phospho-D-ribosyl)imidazole carboxymutase (MNXR591_i), EC 5.4.99.18
   5-amino-1-(5-phosphonato-D-ribosyl)imidazole-4-carboxylate <=> 5-carboxylatoamino-1-(5-O-phosphonato-D-ribosyl)imidazole(3-)  (intracellular)
   Genes: AciX9_0028
   KEGG R07405

73. ATP:ADP phosphatransferase (MNXR883_i), EC 2.4.2.12, 2.7.4.6, 3.6.4.10
   ATP + ADP <=> ATP + ADP  (intracellular)
   Genes: AciX9_3226 or AciX9_2792
   KEGG R00124

74. ATP:AMP phosphotransferase (MNXR479_i), EC 2.7.4.3
   AMP + ATP <=> 2 ADP  (intracellular)
   Genes: AciX9_2934
   KEGG R00127

75. ATP:IDP phosphotransferase (MNXR55766_i), EC 2.7.4.6
   H(+) + ATP + IDP <=> ITP(3-) + ADP  (intracellular)
   Genes: AciX9_3226
   KEGG R00722

76. Adenosine:phosphate alpha-D-ribosyltransferase (MNXR4522_i), EC 2.4.2.1, 2.4.2.28
   adenosine + phosphate <=> adenine + alpha-D-ribose 1-phosphate(2-)  (intracellular)
   Genes: AciX9_1060
   KEGG R01561

77. Deoxyadenosine:orthophosphate ribosyltransferase (MNXR4523_i), EC 2.4.2.1, 2.4.2.4
   adenine + 2-deoxy-alpha-D-ribose 1-phosphate(2-) <=> 2'-deoxyadenosine + phosphate  (intracellular)
   Genes: AciX9_1060
   KEGG R02557

78. Adenosine ribohydrolase (MNXR56080_i), EC 3.2.2.1, 3.2.2.7, 3.2.2.8
   H2O + adenosine <=> adenine + beta-D-ribose  (intracellular)
   Genes: AciX9_1060
   KEGG R01245

79. guanosine:phosphate alpha-D-ribosyltransferase (MNXR4524_i), EC 2.4.2.1, 2.4.2.15
   guanine + alpha-D-ribose 1-phosphate(2-) <=> guanosine + phosphate  (intracellular)
   Genes: AciX9_1060
   KEGG R02147

80. guanosine 3'-diphosphate 5'-triphosphate 5'-phosphohydrolase (MNXR55609_i), EC 3.6.1.11, 3.6.1.40
   2 H(+) + guanosine 3',5'-bis(diphosphate) + phosphate <=> H(+) + guanosine 3'-diphosphate 5'-triphosphate + H2O  (intracellular)
   Genes: AciX9_0967
   KEGG R03409

81. ATP:GTP 3'-diphosphotransferase (MNXR55610_i), EC 2.7.6.5
   H(+) + AMP + guanosine 3'-diphosphate 5'-triphosphate <=> ATP + GTP  (intracellular)
   Genes: AciX9_3695
   KEGG R00429

82. ATP:dIDP phosphotransferase (MNXR55758_i), EC 2.7.4.6
   dIDP + ATP <=> dITP + ADP  (intracellular)
   Genes: AciX9_3226
   KEGG R03530